AGORA2 Enterococcus faecalis R712: Reactions with no subsystem
Organism: Enterococcus faecalis R712
16 reactions and 18 genes.

reaction | equation | compartment | EC | gene rule | PMID
ATP synthase (four protons for one ATP) | ADP [cytosol] + 4 proton [extracellular space] + hydrogenphosphate [cytosol] → ATP [cytosol] + Water [cytosol] + 3 proton [cytosol] | several | 3.6.3.14 | HMPREF9377_RS13210 and unknown gene and HMPREF9377_RS13200 and unknown gene and HMPREF9377_RS13195 and (HMPREF9377_RS13215 or WP_002356559.1) and unknown genes and HMPREF9377_RS13205 | -
cytochrome oxidase bd (ubiquinol-8: 2 protons) | 2 proton [cytosol] + 0.5 O2 [cytosol] + Ubiquinol-8 [cytosol] → Water [cytosol] + 2 proton [extracellular space] + Ubiquinone-8 [cytosol] | several | 1.10.3.14 | 699186.3.2629.peg or 699186.3.2630_19.peg | -
Fe2 NAD oxidoreductase | 2 Fe2+ + proton + Nicotinamide adenine dinucleotide ⇌ 2 Fe3+ + Nicotinamide adenine dinucleotide - reduced | cytosol | - | HMPREF9377_RS18370 | -
bio1 | 0.0079397 10-Formyltetrahydrofolate + 0.0079397 2-Demethylmenaquinone 8 + 0.0079397 5-Methyltetrahydrofolate + 0.0079397 acyl carrier protein + 0.0018061 Peptidoglycan polymer (n subunits) + 0.0079397 Adenosylcobalamin + 0.0018061 Anteisoheptadecanoyllipoteichoic acid (n=24), linked, unsubstituted + 0.0018061 Anteisoheptadecanoyllipoteichoic acid (n=24), linked, N-acetyl-D-glucosamine + 0.0018061 Anteisoheptadecanoyllipoteichoic acid (n=24), linked, D-alanine substituted + 0.0018061 Anteisoheptadecanoyllipoteichoic acid (n=24), linked, glucose substituted + 0.26756 L-alanine + 0.0079397 S-Adenosyl-L-methionine + 0.1934 L-arginine + 0.14833 L-asparagine + 0.14833 L-aspartate + 41.2914 ATP + 0.0079397 calcium(2+) + 0.0079397 Chloride + 0.0085871 cardiolipin (tetraoctadecanoyl, n-C18:0) + 0.0085871 cardiolipin (14-methyl-hexadecanoyl, anteiso-C17) + 0.0085871 cardiolipin (15-methyl-hexadecanoyl, iso-C17) + 0.0079397 Coenzyme A + 0.0079397 Co2+ + 0.026124 CTP + 0.0079397 Cu2+ + 0.056954 L-cysteine + 0.016825 dATP + 0.010052 dCTP + 0.010052 dGTP + DNA replication + 0.016825 dTTP + 0.0079397 Flavin adenine dinucleotide oxidized + 0.0079397 Fe2+ + 0.0079397 Fe3+ + 0.261 L-glutamine + 0.261 L-glutamate + 0.40933 Glycine + 0.0018061 glycerol teichoic acid (n=45), linked, unsubstituted + 0.0018061 glycerol teichoic acid (n=45), linked, D-ala substituted + 0.0018061 glycerol teichoic acid (n=45), linked, glucose substituted + 0.0079397 Reduced glutathione + 0.042403 GTP + 41.257 proton + 0.081948 L-histidine + 0.0018061 Isoheptadecanoyllipoteichoic acid (n=24), linked, unsubstituted + 0.0018061 Isoheptadecanoyllipoteichoic acid (n=24), linked, N-acetyl-D-glucosamine + 0.0018061 Isoheptadecanoyllipoteichoic acid (n=24), linked, D-alanine substituted + 0.0018061 Isoheptadecanoyllipoteichoic acid (n=24), linked, glucose substituted + 0.27043 L-isoleucine + 0.0079397 potassium + 0.34746 L-leucine + 0.3237 L-lysine + 0.1135 L-methionine + 0.0079397 magnesium + 0.0079397 Mn2+ + 0.0079397 Menaquinone 8 + 0.0079397 Nicotinamide adenine dinucleotide + 0.0079397 Nicotinamide adenine dinucleotide phosphate + 0.0085871 phosphatidylethanolamine (dioctadecanoyl, n-C18:0) + 0.0085871 Phosphatidylethanolamine (14-methyl-hexadecanoyl, anteiso-C17) + 0.0085871 Phosphatidylethanolamine (15-methyl-hexadecanoyl, iso-C17) + 0.0085871 Phosphatidylglycerol (dioctadecanoyl, n-C18:0) + 0.0085871 Phosphatidylglycerol (14-methyl-hexadecanoyl, anteiso-C17) + 0.0085871 Phosphatidylglycerol (15-methyl-hexadecanoyl, iso-C17) + 0.17619 L-phenylalanine + 0.0079397 Protoheme + 0.16103 L-proline + Protein biosynthesis + 0.0079397 Putrescine + 0.0079397 Pyridoxal 5-phosphate + 0.0079397 Ubiquinone-8 + 0.0079397 Riboflavin + RNA transcription + 0.21675 L-serine + 0.0079397 Siroheme + 0.0079397 sulfate + 0.0079397 Spermidine + 0.0018061 Stearoyllipoteichoic acid (n=24), linked, unsubstituted + 0.0018061 Stearoyllipoteichoic acid (n=24), linked, N-acetyl-D-glucosamine + 0.0018061 Stearoyllipoteichoic acid (n=24), linked, D-alanine substituted + 0.0018061 Stearoyllipoteichoic acid (n=24), linked, glucose substituted + 0.0018061 minor teichoic acid (acetylgalactosamine glucose phosphate, n=30) + 0.0079397 5,6,7,8-Tetrahydrofolate + 0.0079397 Thiamine diphosphate + 0.18684 L-threonine + 0.054496 L-tryptophan + 0.11104 L-tyrosine + 0.0018061 Undecaprenyl diphosphate + 0.028225 UTP + 0.30772 L-valine + 0.0079397 Zinc → 0.0072242 Peptidoglycan polymer (n-1 subunits) + 41.257 ADP + 0.0079397 apoprotein + Produced biomass + 0.0079397 Cobinamide + 0.0079397 5,6-Dimethylbenzimidazole + 45.354 Water + 41.2491 hydrogenphosphate + 0.1849 Diphosphate | cytosol | - | - | -
flavin reductase (NAD) | proton + Nicotinamide adenine dinucleotide - reduced + Riboflavin → Nicotinamide adenine dinucleotide + Reduced riboflavin | cytosol | 1.5.1.36, 1.5.1.41 | HMPREF9377_RS05665 | -
frdo | Reduced ferredoxin + Nicotinamide adenine dinucleotide phosphate → Oxidized ferredoxin + proton + Nicotinamide adenine dinucleotide phosphate - reduced | cytosol | 1.18.1.2 | WP_002368301.1 | -
hydrogenase (ubiquinone-8: 2 protons) | Hydrogen [cytosol] + 2 proton [cytosol] + Ubiquinone-8 [cytosol] → 2 proton [extracellular space] + Ubiquinol-8 [cytosol] | several | 1.12.99.6 | unknown genes and (HMPREF9377_RS18155 or WP_002356974.1) and unknown genes | -
NADH dehydrogenase (ubiquinone-8 ) | proton + Nicotinamide adenine dinucleotide - reduced + Ubiquinone-8 → Nicotinamide adenine dinucleotide + Ubiquinol-8 | cytosol | 1.6.5.3 | HMPREF9377_RS18185 or WP_002360017.1 or HMPREF9377_RS06840 or WP_002354747.1 | -
NADH dehydrogenase (ubiquinone-8 & 3.5 protons) | 4.5 proton [cytosol] + Nicotinamide adenine dinucleotide - reduced [cytosol] + Ubiquinone-8 [cytosol] → 3.5 proton [extracellular space] + Nicotinamide adenine dinucleotide [cytosol] + Ubiquinol-8 [cytosol] | several | 1.6.5.3 | WP_002369384.1 | -
cytochrome oxidase bd (menaquinol-8: 2 protons) | 2 proton [cytosol] + Menaquinol 8 [cytosol] + 0.5 O2 [cytosol] → Water [cytosol] + 2 proton [extracellular space] + Menaquinone 8 [cytosol] | several | 1.10.3.12 | 699186.3.2629.peg or 699186.3.2630_19.peg | -
NADH dehydrogenase (menaquinone-8 & 0 protons) | proton + Menaquinone 8 + Nicotinamide adenine dinucleotide - reduced → Menaquinol 8 + Nicotinamide adenine dinucleotide | cytosol | 1.6.5.3 | HMPREF9377_RS18185 or WP_002354747.1 or HMPREF9377_RS06840 or WP_002360017.1 | -
Trimethylamine N-oxide reductase (menaquinol 8) | proton + Menaquinol 8 + Trimethylamine N-oxide → Water + Menaquinone 8 + trimethylamine | cytosol | 1.6.6.9 | - | -
NADH dehydrogenase (menaquinone-8 & 2 protons) | 3 proton [cytosol] + Menaquinone 8 [cytosol] + Nicotinamide adenine dinucleotide - reduced [cytosol] → 2 proton [extracellular space] + Menaquinol 8 [cytosol] + Nicotinamide adenine dinucleotide [cytosol] | several | 1.6.5.3 | WP_002369384.1 | -
NADH dehydrogenase (demethylmenaquinone-8 & 2.8 protons) | 2-Demethylmenaquinone 8 [cytosol] + 3.8 proton [cytosol] + Nicotinamide adenine dinucleotide - reduced [cytosol] → 2-Demethylmenaquinol 8 [cytosol] + 2.8 proton [extracellular space] + Nicotinamide adenine dinucleotide [cytosol] | several | 1.6.5.3 | WP_002369384.1 | -
Trimethylamine N-oxide reductase (demethylmenaquinol 8) | 2-Demethylmenaquinol 8 + proton + Trimethylamine N-oxide → 2-Demethylmenaquinone 8 + Water + trimethylamine | cytosol | 1.6.6.9 | - | -
NADH dehydrogenase (demethylmenaquinone-8 & 0 protons) | 2-Demethylmenaquinone 8 + proton + Nicotinamide adenine dinucleotide - reduced → 2-Demethylmenaquinol 8 + Nicotinamide adenine dinucleotide | cytosol | 1.6.5.3 | HMPREF9377_RS06840 or WP_002360017.1 or WP_002354747.1 or HMPREF9377_RS18185 | -